Cardiolipin Biosynthesis CL(20:3(11Z,14Z,17Z)/18:4(6Z,9Z,12Z,15Z)/20:3(11Z,14Z,17Z)/18:2(9Z,12Z)) (SMP0326415)

Organism: Mus musculus
Category: Metabolite Pathway / Metabolic

Reactions among these elements:
1. Dihydroxyacetone phosphate + NADH => Glycerol 3-phosphate + NAD; enzyme: Glycerol-3-phosphate dehydrogenase [NAD(+)], cytoplasmic (Gpd1)

Proteins:
Glycerol-3-phosphate dehydrogenase [NAD(+)], cytoplasmic (Gpd1, P13707); Glycerol-3-phosphate dehydrogenase [NAD(+)], cytoplasmic (Gpd1, Q5DTS5); 1-Acyl-sn-glycerol-3-phosphate acyltransferase epsilon (Agpat5, Q9D1E8); 1-acyl-sn-glycerol-3-phosphate acyltransferase epsilon (Agpat5, Q8CGN6); Phosphatidate cytidylyltransferase 2 (Cds2, Q99L43); Phosphatidate cytidylyltransferase 2 (Cds2, Q6NSU1); CDP-diacylglycerol--glycerol-3-phosphate 3-phosphatidyltransferase, mitochondrial (Pgs1, Q8BHF7); CDP-diacylglycerol--glycerol-3-phosphate 3-phosphatidyltransferase, mitochondrial (Pgs1, Q8R4R7); Phosphatidylglycerophosphatase and protein-tyrosine phosphatase 1 (Ptpmt1, Q66GT5); Phosphatidylglycerophosphatase and protein-tyrosine phosphatase 1 (Ptpmt1, Q9D622); Glycerol-3-phosphate acyltransferase; Cardiolipin synthase

Genes in the diagram:
Gpam, Crls1

Metabolites:
Coenzyme A; Cytidine monophosphate; Cytidine triphosphate; Dihydroxyacetone phosphate; Eicosatrienoyl-CoA; Glycerol 3-phosphate; Hydrogen Ion; NAD; NADH; PG(16:0/16:0); Phosphate; Pyrophosphate; Stearidonoyl-CoA; Water

Summary:
Cardiolipin (CL) is an important component of the inner mitochondrial membrane where it constitutes about 20% of the total lipid composition. It is essential for the optimal function of numerous enzymes that are involved in mitochondrial energy metabolism (Wikipedia). Cardiolipin biosynthesis occurs mainly in the mitochondria, but there also exists an alternative synthesis route for CDP-diacylglycerol that takes place in the endoplasmic reticulum. This second route may supplement this pathway. All membrane-localized enzymes are coloured dark green in the image. First, dihydroxyacetone phosphate (or glycerone phosphate) from glycolysis is used by the cytosolic enzyme glycerol-3-phosphate dehydrogenase [NAD(+)] to synthesize sn-glycerol 3-phosphate. Second, the mitochondrial outer membrane enzyme glycerol-3-phosphate acyltransferase esterifies an acyl-group to the sn-1 position of sn-glycerol 3-phosphate to form 1-acyl-sn-glycerol 3-phosphate (lysophosphatidic acid or LPA). Third, the enzyme 1-acyl-sn-glycerol-3-phosphate acyltransferase converts LPA into phosphatidic acid (PA or 1,2-diacyl-sn-glycerol 3-phosphate) by esterifying an acyl-group to the sn-2 position of the glycerol backbone. PA is then transferred to the inner mitochondrial membrane to continue cardiolipin synthesis. Fourth, magnesium-dependent phosphatidate cytidylyltransferase catalyzes the conversion of PA into CDP-diacylglycerol. Fifth, CDP-diacylglycerol--glycerol-3-phosphate 3-phosphatidyltransferase synthesizes phosphatidylglycerophosphate (PGP). Sixth, phosphatidylglycerophosphatase and protein-tyrosine phosphatase dephosphorylates PGP to form phosphatidylglycerol (PG). Last, cardiolipin synthase catalyzes the synthesis of cardiolipin by transferring a phosphatidyl group from a second CDP-diacylglycerol to PG. It requires a divalent metal cation cofactor.

References:
PMID 3027100, PMID 3755721, PMID 3015943, PMID 1721057, PMID 16682971, PMID 16141072